AGORA2 Helicobacter pylori 52: Xenobiotics metabolism
Organism: Helicobacter pylori 52
18 reactions and 9 genes.
Reactions are grouped by the subsystem they have in other AGORA2 strains.

1. alcophosphamide:NAD+ oxidoreductase (APOR)
   Aldophosphamide + proton + Nicotinamide adenine dinucleotide - reduced <-> Alcophosphamide + Nicotinamide adenine dinucleotide  (cytoplasm)
   Genes: HPKB_RS05255

2. 2-carboxybenzaldehyde dehydrogenase (CBZALDDH)
   Water + Nicotinamide adenine dinucleotide + o-Formylbenzoic acid <-> 2 proton + Nicotinamide adenine dinucleotide - reduced + Phthalate  (cytoplasm)
   Genes: HPKB_RS05685 or WP_000860947.1

3. cis-3-Chloro-2-propene-1-ol:NAD+ oxidoreductase (CLPOR)
   cis-3-Chloro-2-propene-1-ol + Nicotinamide adenine dinucleotide <-> cis-3-Chloroallyl aldehyde + proton + Nicotinamide adenine dinucleotide - reduced  (cytoplasm)
   Genes: HPKB_RS05255

4. 5-deoxy-5-fluorocytidine aminohydrolase (DOFCAH)
   5-Deoxy-5-fluorocytidine + Water + proton <-> 5-Deoxy-5-fluorouridine + Ammonium  (cytoplasm)
   Genes: HPKB_RS03895

5. formaldehyde:NAD+ oxidoreductase (mycothiol-formylating) (FALDOR)
   formaldehyde + Mycothiol + Nicotinamide adenine dinucleotide <-> proton + Nicotinamide adenine dinucleotide - reduced + S-Formylmycothiol  (cytoplasm)
   Genes: HPKB_RS05685 or WP_000860947.1

6. ATP:guanidinoethyyl-methyl-phosphate phosphotransferase (GEMPPT)
   ATP + Guanidinoethyl methyl phosphate <-> ADP + proton + N-Phosphoguanidinoethyl methyl phosphate  (cytoplasm)
   Genes: HPKB_RS02255

7. Trichloroethanol:NAD+ Oxidoreductase (HMR_7038), EC 1.1.1.1
   Chloral Hydrate + proton + Nicotinamide adenine dinucleotide - reduced -> Trichloroethanol + Water + Nicotinamide adenine dinucleotide  (cytoplasm)
   Genes: HPKB_RS05255
   KEGG R07105

8. 4-Hydroxymethylsalicylaldehyde: NAD+ Oxidoreductase (HMSALDOR)
   2-Hydroxy-4-hydroxymethyl-benzaldehyde + Water + Nicotinamide adenine dinucleotide <-> 4-Hydroxymethylsalicylate + 2 proton + Nicotinamide adenine dinucleotide - reduced  (cytoplasm)
   Genes: WP_000860947.1 or HPKB_RS05685

9. 1-Hydroxy-2-naphthaldehyde: NAD+ Oxidoreductase (HNALDOR)
   1-Hydroxy-2-naphthaldehyde + Water + Nicotinamide adenine dinucleotide <-> 1-Hydroxy-2-naphthoate + 2 proton + Nicotinamide adenine dinucleotide - reduced  (cytoplasm)
   Genes: HPKB_RS05685 or WP_000860947.1

10. 4-hydroxy-5-phenyltetrahydro-1,3-oxazin-2-one:NAD+ oxidoreductase (HPTHOOR)
   4-Hydroxy-5-phenyltetrahydro-1,3-oxazin-2-one + Nicotinamide adenine dinucleotide <-> 5-Phenyl-1,3-oxazinane-2,4-dione + proton + Nicotinamide adenine dinucleotide - reduced  (cytoplasm)
   Genes: HPKB_RS05255

11. ATP:5-methyldeoxycytidine-5-phosphate phosphotransferase (MDOCPPT)
   ATP + Deoxy-5-methylcytidylate <-> 5-Methyldeoxycytidine diphosphate + ADP  (cytoplasm)
   Genes: WP_001148161.1

12. 3-Methylsalicylaldehyde: NAD+ Oxidoreductase (MSALDOR)
   Water + 2-Hydroxy-3-methylbenzaldehyde + Nicotinamide adenine dinucleotide <-> 3-Methylsalicylate + 2 proton + Nicotinamide adenine dinucleotide - reduced  (cytoplasm)
   Genes: WP_000860947.1 or HPKB_RS05685

13. 1-Naphthaldehyde: NAD+ Oxidoreductase (NPTHALDOR)
   1-Naphthaldehyde + Water + Nicotinamide adenine dinucleotide <-> alpha-Naphthoic acid + 2 proton + Nicotinamide adenine dinucleotide - reduced  (cytoplasm)
   Genes: HPKB_RS05685 or WP_000860947.1

14. 2-Naphthaldehyde: NAD+ Oxidoreductase (NPTHLTOR)
   2-Naphthaldehyde + Water + Nicotinamide adenine dinucleotide <-> beta-Naphthoic acid + 2 proton + Nicotinamide adenine dinucleotide - reduced  (cytoplasm)
   Genes: HPKB_RS05685 or WP_000860947.1

15. 2-phenyl-1,3-propanediol monocarbamate:NAD+ oxidoreductase (PPDMCOR)
   2-Phenyl-1,3-propanediol monocarbamate + Nicotinamide adenine dinucleotide <-> 3-Carbamoyl-2-phenylpropionaldehyde + proton + Nicotinamide adenine dinucleotide - reduced  (cytoplasm)
   Genes: HPKB_RS05255

16. trans-3-Chloro-2-propene-1-ol:NAD+ oxidoreductase (TCLPOR)
   Nicotinamide adenine dinucleotide + trans-3-Chloro-2-propene-1-ol <-> proton + Nicotinamide adenine dinucleotide - reduced + trans-3-Chloroallyl aldehyde  (cytoplasm)
   Genes: HPKB_RS05255

17. 6-thioinosine 5-monophosphate:NAD+ oxidoreductase (TIMNPOR)
   6-Thioinosine 5-monophosphate + Water + Nicotinamide adenine dinucleotide <-> 6-Thioxanthine 5-monophosphate + proton + Nicotinamide adenine dinucleotide - reduced  (cytoplasm)
   Genes: WP_001221710.1

18. ATP:viomycin O-phosphotransferase (VMCNPT)
   ATP + Viomycin <-> ADP + proton + O-Phosphoviomycin  (cytoplasm)
   Genes: HPKB_RS03295 or WP_001279182.1